# Ribosome biogenesis in eukaryotes - Acinetobacter baumannii AYE
KEGG pathway aby03008
Organism: Acinetobacter baumannii AYE (Prokaryotes > Bacteria > other Gammaproteobacteria > Acinetobacter)
Derived from the reference map by orthology, which does not show that the pathway is active here.
Class: Genetic Information Processing > Translation

[Genes]
rnc (ABAYE0941): ribonuclease III, ds RNA [K03685; EC 3.1.26.3]
orn (ABAYE3252): oligoribonuclease [K13288; EC 3.1.-.-]
